Lactobacillus plantarum strain K36 (Tjmoutinho/Lactobacillus): Phosphonate and phosphinate metabolism
Organism: Lactiplantibacillus plantarum
3 reactions and 3 genes.
The model file names no subsystems; reactions are grouped by the subsystem or pathway that their identifiers have in BiGG, VMH, KEGG or MetaCyc, so a group may be only a fragment of its pathway.

1. CTP:ethanolamine-phosphate cytidylyltransferase (rxn02961_c), EC 2.7.7.14
   CTP + Ciliatine <-> PPi + H+ + CMPciliatine  (cytosol)
   Genes: 1590_._350_._peg_._1274

2. (2-Aminoethyl)phosphonate:pyruvate aminotransferase (rxn02900_c), EC 2.6.1.37
   Pyruvate + Ciliatine <-> L-Alanine + Phosphonoacetaldehyde  (cytosol)
   Genes: 1590_._350_._peg_._703

3. 2-Phosphonoacetaldehyde phosphonohydrolase (rxn00537_c), EC 3.11.1.1
   H2O + Phosphonoacetaldehyde -> Phosphate + H+ + Acetaldehyde  (cytosol)
   Genes: 1590_._350_._peg_._704

Genes: 1590_._350_._peg_._1274, 1590_._350_._peg_._704, 1590_._350_._peg_._703